One subsystem of Genome-scale model of Yarrowia lipolytica W29 (yhong075-sketch/iyali26_gem), a genome-scale metabolic model of Yarrowia lipolytica: 12 reactions and 10 genes.

reaction | equation | compartment | EC | gene rule | PMID
3-methyl-2-oxobutanoate hydroxymethyltransferase | H2O + 3-methyl-2-oxobutanoate + 5,10-methylenetetrahydrofolate => 2-dehydropantoate + THF | mitochondria | 2.1.2.11 | YALI1_B24638g | -
acetohydroxy acid isomeroreductase | 2 H+_p+1 + 2-acetyllactic acid + NADPH => (R)-2,3-dihydroxy-3-methylbutanoate + NADP(+)_C21H28N7O17P3 | mitochondria | 1.1.1.86 | YALI1_D03952g | -
dephospho-CoA kinase | ATP + 3'-dephospho-CoA + 2 H+_p+1 => coenzyme A + ADP | mitochondria | 2.7.1.24 | YALI1_F13202g | -
ATP:pantothenate 4'-phosphotransferase | ATP + pantetheine => ADP + pantetheine 4'-phosphate | cytoplasm | 2.7.1.33 | YALI1_D33780g | -
pantetheine-phosphate adenylyltransferase | ATP + pantetheine 4'-phosphate => 2 H+_p+1 + diphosphate + 3'-dephospho-CoA | cytoplasm | 2.7.7.3 | YALI1_D24649g | -
2-dehydropantoate 2-reductase | H+_p+1 + NADPH + 2-dehydropantoate => NADP(+)_C21H28N7O17P3 + (R)-pantoate | cytoplasm | 1.1.1.169 | YALI1_F27761g | -
pantothenate synthase | (R)-pantoate + ATP + beta-alanine => AMP + diphosphate + (R)-pantothenate | cytoplasm | 6.3.2.1 | YALI1_B08123g | -
pantothenate kinase | ATP + (R)-pantothenate => ADP + (R)-4'-phosphopantothenic acid | cytoplasm | 2.7.1.33 | YALI1_D33780g | -
phosphopantothenate-cysteine ligase | CTP + L-cysteine + (R)-4'-phosphopantothenic acid => 3 H+_p+1 + CMP + diphosphate + N-[(R)-4-phosphonopantothenoyl]-L-cysteine | cytoplasm | 6.3.2.5 | YALI1_C09380g | -
phosphopantothenoylcysteine decarboxylase | 3 H+_p+1 + N-[(R)-4-phosphonopantothenoyl]-L-cysteine => carbon dioxide + pantetheine 4'-phosphate | cytoplasm | 4.1.1.36 | COBRAProtein572 and YALI1_C08173g | -
dephospho-CoA kinase | ATP + 3'-dephospho-CoA + 2 H+_p+1 => coenzyme A + ADP | cytoplasm | 2.7.1.24 | YALI1_F13202g | -
ATP:pantothenate 4'-phosphotransferase | ATP + N-pantothenoylcysteine => H+_p+1 + ADP + N-[(R)-4-phosphonopantothenoyl]-L-cysteine | cytoplasm | 2.7.1.33 | YALI1_D33780g | -

Genes: YALI1_F27761g, YALI1_B24638g, YALI1_D03952g, YALI1_F13202g, YALI1_D24649g, YALI1_D33780g, YALI1_B08123g, YALI1_C09380g, COBRAProtein572, YALI1_C08173g

Subsystem: Pantothenate and CoA biosynthesis